28037.232 (emmamglass/PATHGENN): Sphingolipid metabolism
Organism: Streptococcus mitis
3 reactions and 5 genes.
The model file names no subsystems; reactions are grouped by the subsystem or pathway that their identifiers have in BiGG, VMH, KEGG or MetaCyc, so a group may be only a fragment of its pathway.
Identifiers like smb:smi_1534 are KEGG genes, often of other species, which seem to stand in for this genome's matching genes.

1. R06099 (rxn15402_c), EC 3.2.1.23
   LacCer + H2O <-> alpha-D-Galactose + Glucocerebroside  (cytosol)
   Genes: smb:smi_1534 or sgw:D7D53_05520

2. Sulfatide sulfohydrolase (rxn06798_c), EC 3.1.6.1, 3.1.6.8
   Sulfatide + H2O <-> Sulfate + H+ + Cerebroside  (cytosol)
   Genes: vir:X953_15095

3. Acylneuraminyl hydrolase (rxn15443_c), EC 3.2.1.18
   Cerebroside + 5-acetamido-3,5-dideoxy-D-glycero-beta-D-galacto-non-2-ulopyranosonate <-> GM4 + H2O  (cytosol)
   Genes: stv:V470_02445 or smb:smi_0601

Genes: stv:V470_02445, smb:smi_0601, smb:smi_1534, sgw:D7D53_05520, vir:X953_15095